# Phenylalanine Metabolism (SMP0419931)

Organism: Bacteroides massiliensis
Category: Metabolite Pathway / Metabolic
Propagated by homology from SMP0000938

## Description
The pathways of the metabolism of phenylalaline begins with the conversion of chorismate to prephenate through a P-protein (chorismate mutase:pheA). Prephenate then interacts with a hydrogen ion through the same previous enzyme resulting in a release of carbon dioxide, water and a phenolpyruvic acid. Three enzymes those enconde by tyrB, aspC and ilvE are involved in catalyzing the third step of these pathways, all three can contribute to the synthesis of phenylalanine: only tyrB and aspC contribute to biosynthesis of tyrosine. Phenolpyruvic acid can also be obtained from a reversivle reaction with ammonia, a reduced acceptor and a D-amino acid dehydrogenase, resulting in a water, an acceptor and a D-phenylalanine, which can be then transported into the periplasmic space by aromatic amino acid exporter. L-phenylalanine also interacts in two reversible reactions, one involved with oxygen through a catalase peroxidase resulting in a carbon dioxide and 2-phenylacetamide. The other reaction involved an interaction with oxygen through a phenylalanine aminotransferase resulting in a oxoglutaric acid and phenylpyruvic acid. L-phenylalanine can be imported into the cytoplasm through an aromatic amino acid:H+ symporter AroP. The compound can also be imported into the periplasmic space through a transporter: L-amino acid efflux transporter.